Nucleotide salvage pathway in Escherichia coli DEC5E
Subsystem of AGORA2 Escherichia coli DEC5E, a genome-scale metabolic model of Escherichia coli DEC5E, version 2.01. It holds 4 reactions and 7 genes.

reaction | equation | compartment | EC | gene rule | PMID
Adenine Phosphoribosyltransferase | Adenine + 5-Phospho-alpha-D-ribose 1-diphosphate => AMP + Diphosphate | cytosol | 2.4.2.7, 2.4.2.8 | WP_071529148.1 or BC00_RS24250 or WP_001301904.1 | -
Guanine Phosphoribosyltransferase | Guanine + 5-Phospho-alpha-D-ribose 1-diphosphate => GMP + Diphosphate | cytosol | 2.4.2.22, 2.4.2.7, 2.4.2.8 | BC00_RS01140 or BC00_RS25365 | -
Hypoxanthine Phosphoribosyltransferase (Hypoxanthine) | Hypoxanthine + 5-Phospho-alpha-D-ribose 1-diphosphate => IMP + Diphosphate | cytosol | 2.4.2.8 | BC00_RS01140 | -
uracil phosphoribosyltransferase | 5-Phospho-alpha-D-ribose 1-diphosphate + uracil => Diphosphate + UMP | cytosol | 2.4.2.9 | (BC00_RS12630 or WP_001295473.1) and unknown gene | -

Genes: WP_071529148.1, BC00_RS24250, WP_001301904.1, BC00_RS01140, BC00_RS25365, BC00_RS12630, WP_001295473.1